Path2Models BMID000000142601: Cyanoamino acid metabolism
Organism: Burkholderia pseudomallei BPC006
10 reactions and 11 genes.
The model assigns no subsystems; reactions are grouped by the KEGG pathway of their KEGG reaction, so a group may be only a fragment of its pathway. Arrows are two-way because the pipeline did not curate directions.

reaction | equation | compartment | EC | gene rule | PMID
MNXR2619_i: 5,10-Methylenetetrahydrofolate:glycine hydroxymethyltransferase | (6R)-5,10-methylenetetrahydrofolate + H2O + glycine <-> L-serine + (6S)-5,6,7,8-tetrahydrofolate | intracellular | 2.1.2.1 | BPC006_I3279 or BPC006_II0785 or BPC006_I4033 | -
MNXR41383_i: (5-Glutamyl)-peptide:amino-acid 5-glutamyltransferase | H2O + gamma-Glutamyl-beta-cyanoalanine <-> H(+) + 3-cyano-L-alaninate + L-glutamate | intracellular | 2.3.2.2 | BPC006_I0453 or BPC006_I0731 or BPC006_II1725 | -
MNXR59575_i: gamma-Glutamyl-beta-aminopropiononitrile amidohydrolase | H2O + gamma-glutamyl-beta-aminopropiononitrile <-> β-aminopropionitrile + L-glutamate | intracellular | 2.3.2.2 | BPC006_I0453 or BPC006_I0731 or BPC006_II1725 | -
MNXR22682_i: RXN-5341.c | H2O + linamarin <-> beta-D-glucose + 2-hydroxy-2-methylpropanenitrile | intracellular | 3.2.1.21 | BPC006_II2223 | -
MNXR23958_i: RXN-9674.c | beta-D-glucose + (2R)-2-hydroxy-2-methylbutanenitrile <-> lotaustralin + H2O | intracellular | 3.2.1.21 | BPC006_II2223 | -
MNXR12066_i: RXN-9588.c | H2O + dhurrin <-> beta-D-glucose + (S)-4-hydroxymandelonitrile | intracellular | 3.2.1.-, 3.2.1.21 | BPC006_II2223 | -
MNXR8496_i: amygdalin beta-glucosidase | H2O + (R)-amygdalin <-> (R)-prunasin + D-glucopyranose | intracellular | 3.2.1.117, 3.2.1.21 | BPC006_II2223 | -
MNXR8497_i: (R)-Prunasin beta-D-glucohydrolase | H2O + (R)-prunasin <-> mandelonitrile + D-glucopyranose | intracellular | 3.2.1.118, 3.2.1.21 | BPC006_II2223 | -
MNXR842_i: L-Asparagine amidohydrolase | NH4(+) + L-aspartate(1-) <-> L-asparagine zwitterion + H2O | intracellular | 3.5.1.1, 3.5.1.38, 3.5.5.4 | BPC006_I2348 or BPC006_I0719 or BPC006_II0220 or BPC006_II0954 | -
MNXR844_i: L-aspartate:ammonia ligase (AMP-forming) | H(+) + diphosphate(3-) + AMP + L-asparagine zwitterion <-> NH4(+) + ATP + L-aspartate(1-) | intracellular | 6.3.1.1, 6.3.5.4 | BPC006_I0719 or BPC006_I2348 or BPC006_II0220 or BPC006_II0954 | -

Genes: BPC006_I2348, BPC006_I0719, BPC006_II0220, BPC006_II0954, BPC006_I3279, BPC006_II0785, BPC006_I4033, BPC006_I0453, BPC006_I0731, BPC006_II1725, BPC006_II2223